Sphingolipid metabolism in Klebsiella pneumoniae subsp pneumoniae KPNIH17
Subsystem of AGORA2 Klebsiella pneumoniae subsp pneumoniae KPNIH17, a genome-scale metabolic model of Klebsiella pneumoniae subsp pneumoniae KPNIH17, version 2.01. It holds 12 reactions and 14 genes.
Reactions are grouped by the subsystem they have in other AGORA2 strains.

- N-Acetyl-D-galactosaminyl-1,4-beta-N-acetylneuraminyl-2,3-alpha-D- galactosyl-1,4-beta-D-glucosylceramide + H2O ⇌ N-acetylneuraminate + GA2 in the cytoplasm. N-Acetyl-D-galactosaminyl-(N-acetylneuraminyl)-D-galactosyl-D-glucosylceramide Hydrolase, encoded by KPNIH17_RS20145 or KPNIH17_RS13285 or KPNIH17_RS17670 or WP_002912825.1 or WP_004151964.1.
- beta-D-Galactosyl-1,4-beta-D-glucosylceramide + N-acetylneuraminate ⇌ alpha-N-acetylneuraminosyl-(2->3)-beta-D-galactosyl-(1->4)-beta-D-glucosylceramide(1-) + H2O in the cytoplasm. (N-Acetylneuraminyl)-D-galactosyl-D-glucosylceramide hydrolase, encoded by WP_002912825.1 or WP_004151964.1 or KPNIH17_RS20145 or KPNIH17_RS13285 or KPNIH17_RS17670.
- beta-D-Galactosyl-1,4-beta-D-glucosylceramide + H2O ⇌ D-Galactose + D-glucosyl-N-acylsphingosine in the cytoplasm. beta-D-Galactosyl-1,4-beta-D-glucosylceramide galactohydrolase, encoded by KPNIH17_RS03700 or WP_002892001.1 or KPNIH17_RS22145 or KPNIH17_RS14070.
- beta-D-Galactosyl-1,4-beta-D-glucosylceramide + H2O ⇌ beta D-Galactose + D-glucosyl-N-acylsphingosine in the cytoplasm. beta-D-Galactosyl-1,4-beta-D-glucosylceramide galactohydrolase, encoded by KPNIH17_RS14070 or KPNIH17_RS03700 or WP_002892001.1 or KPNIH17_RS22145.
- ceramide 1-phosphate(2-) + H2O → N-acylsphingosine + phosphate in the cytoplasm. Phosphatidate Phosphatase (EC 3.1.3.4), encoded by WP_002911505.1.
- N-acylsphingosine + Phosphatidylcholine → diglyceride + sphingomyelin betaine in the cytoplasm. Sphingomyelin Synthase (Homo Sapiens), encoded by WP_002921035.1.
- H2O + sphingomyelin betaine → choline phosphate(1-) + N-acylsphingosine + H+ in the cytoplasm. Sphingomyelin Phosphodiesterase (EC 3.1.4.12), encoded by KPNIH17_RS12315 or WP_002886704.1.
- Phosphodimethylethanolamine + S-Adenosyl-L-methionine ⇌ S-Adenosyl-L-homocysteine + choline phosphate(1-) in the cytoplasm. S-Adenosyl-L-Methionine:Phosphodimethylethanolamine N-Methyltransferase (EC 2.1.1.103), encoded by WP_004150429.1.
- N-methylethanolaminium phosphate(1-) + S-Adenosyl-L-methionine ⇌ Phosphodimethylethanolamine + S-Adenosyl-L-homocysteine + 2 H+ in the cytoplasm. S-Adenosyl-L-Methionine:Methylethanolamine Phosphate N-Methyltransferase (EC 2.1.1.103), encoded by WP_004150429.1.
- H2O + sphingosine 1-phosphate(1-) → phosphate + sphingosine(1+) in the cytoplasm. Phosphatidate Phosphatase (EC 3.1.3.4), encoded by WP_002911505.1.
- N-acetylneuraminosyl-D-galactosyl-N-acetyl-D-galactosaminyl-(N-acetylneuraminosyl)-D-galactosyl-D-glucosylceramide dianion + H2O → N-acetylneuraminate + ganglioside GM1 in the cytoplasm. Sialidase, Cytosol (Neu2), encoded by WP_002912825.1 or WP_004151964.1 or KPNIH17_RS17670 or KPNIH17_RS13285 or KPNIH17_RS20145.
- H2O + (2S,3R)-2-azaniumyl-3-hydroxyoctadecyl phosphate → phosphate + sphinganine(1+) in the cytoplasm. 3-Sn-Phosphatidate Phosphohydrolase Sphingolipid Metabolism (EC 3.1.3.4), encoded by WP_002911505.1.